One subsystem of KBase model GCF_000011245.1, a genome-scale metabolic model of Oceanobacillus iheyensis HTE831: 19 reactions and 19 genes.
The model file names no subsystems; reactions are grouped by the subsystem or pathway that their identifiers have in BiGG, VMH, KEGG or MetaCyc, so a group may be only a fragment of its pathway.

- ATP + Shikimate ⇌ ADP + H+ + 3-phosphoshikimate in the cytosol. ATP:shikimate 3-phosphotransferase (EC 2.7.1.71), encoded by OB_RS12600.
- Phosphoenolpyruvate + 3-phosphoshikimate ⇌ Phosphate + 5-O--1-Carboxyvinyl-3-phosphoshikimate in the cytosol. Phosphoenolpyruvate:3-phosphoshikimate 5-O-(1-carboxyvinyl)-transferase (EC 2.5.1.19), encoded by OB_RS09165.
- 5-O--1-Carboxyvinyl-3-phosphoshikimate → Phosphate + Chorismate in the cytosol. 5-O-(1-Carboxyvinyl)-3-phosphoshikimate phosphate-lyase (chorismate-forming) (EC 4.2.3.5), encoded by OB_RS09190.
- L-Glutamine + Chorismate → Pyruvate + L-Glutamate + H+ + Anthranilate in the cytosol. Chorismate pyruvate-lyase (amino-accepting) (EC 4.1.3.27), encoded by OB_RS02855 and OB_RS02860.
- Anthranilate + PRPP → PPi + H+ + N-5-phosphoribosyl-anthranilate in the cytosol. N-(5-Phospho-D-ribosyl)anthranilate:pyrophosphate phosphoribosyl-transferase (EC 2.4.2.18), encoded by OB_RS02850.
- N-5-phosphoribosyl-anthranilate ⇌ 1-(2-carboxyphenylamino)-1-deoxyribulose 5-phosphate in the cytosol. N-(5-Phospho-beta-D-ribosyl)anthranilate ketol-isomerase (EC 5.3.1.24), encoded by OB_RS02840.
- H+ + 1-(2-carboxyphenylamino)-1-deoxyribulose 5-phosphate → H2O + CO2 + Indoleglycerol phosphate in the cytosol. 1-(2-Carboxyphenylamino)-1-deoxy-D-ribulose-5-phosphate carboxy-lyase(cyclizing) (EC 4.1.1.48), encoded by OB_RS02845.
- Indoleglycerol phosphate ⇌ Glyceraldehyde3-phosphate + indol in the cytosol. (1S,2R)-1-C-(indol-3-yl)glycerol 3-phosphate D-glyceraldehyde-3-phosphate-lyase (EC 4.1.2.8, 4.2.1.20), encoded by OB_RS02835 and OB_RS02830.
- L-Serine + indol → H2O + L-Tryptophan in the cytosol. L-serine hydro-lyase (adding indole; L-tryptophan-forming) (EC 4.2.1.122, 4.2.1.20), encoded by OB_RS02835 and OB_RS02830.
- Chorismate → Prephenate in the cytosol. Chorismate pyruvatemutase (EC 5.4.99.5), encoded by OB_RS09180.
- NAD + Prephenate → NADH + CO2 + p-hydroxyphenylpyruvate in the cytosol. Prephenate:NAD+ oxidoreductase(decarboxylating) (EC 1.3.1.12), encoded by OB_RS09170.
- NADP + Prephenate → NADPH + CO2 + p-hydroxyphenylpyruvate in the cytosol. Prephenate:NADP+ oxidoreductase(decarboxylating) (EC 1.3.1.13), encoded by OB_RS09170.
- H+ + Prephenate → H2O + CO2 + Phenylpyruvate in the cytosol. prephenate hydro-lyase (decarboxylating; phenylpyruvate-forming) (EC 4.2.1.51, 4.2.1.91), encoded by OB_RS10505.
- Oxaloacetate + Pretyrosine ⇌ L-Aspartate + Prephenate in the cytosol. L-arogenate:2-oxoglutarate aminotransferase (EC 2.6.1.57, 2.6.1.78), encoded by OB_RS09175.
- NH3 + Chorismate → H2O + Pyruvate + H+ + Anthranilate in the cytosol. chorismate pyruvate-lyase (amino-accepting; anthranilate-forming) (EC 4.1.3.27), encoded by OB_RS02855 and OB_RS02860.
- NADP + Shikimate ⇌ NADPH + H+ + 3-Dehydroshikimate in the cytosol. Shikimate:NADP+ 3-oxidoreductase (EC 1.1.1.25, 1.1.1.282), encoded by OB_RS10240.
- H2O + Phosphoenolpyruvate + D-Erythrose4-phosphate → Phosphate + DAHP in the cytosol. Phosphoenolpyruvate:D-erythrose-4-phosphate C-(1-carboxyvinyl)transferase (phosphate hydrolysing, 2-carboxy-2-oxoethyl-forming) (EC 2.5.1.54, 4.1.2.15), encoded by OB_RS11445.
- DAHP → Phosphate + 5-Dehydroquinate in the cytosol. 2-Dehydro-3-deoxy-D-arabino-heptonate 7-phosphate phosphate-lyase (cyclyzing) (EC 4.2.3.4), encoded by OB_RS09185.
- 5-Dehydroquinate → H2O + 3-Dehydroshikimate in the cytosol. 3-Dehydroquinate hydro-lyase (EC 4.2.1.10), encoded by OB_RS02370 and OB_RS16520.

Genes: OB_RS02835, OB_RS02830, OB_RS12600, OB_RS09170, OB_RS09185, OB_RS02855, OB_RS02860, OB_RS09180, OB_RS10240, OB_RS10505, OB_RS09190, OB_RS09175, OB_RS02840, OB_RS02850, OB_RS09165, OB_RS02370, OB_RS16520, OB_RS11445, OB_RS02845

Subsystem: Phenylalanine, tyrosine and tryptophan biosynthesis